Sulfur metabolism in Campylobacter rectus
Subsystem of 203.100 (emmamglass/PATHGENN), a genome-scale metabolic model of Campylobacter rectus. It holds 5 reactions and 15 genes.
The model file names no subsystems; reactions are grouped by the subsystem or pathway that their identifiers have in BiGG, VMH, KEGG or MetaCyc, so a group may be only a fragment of its pathway.
The model names genes by KEGG entries, such as pam:PANA_1376. These are probably homologs, not this organism's own genes.

1. alkanesulfonate, reduced-FMN:oxygen oxidoreductase, EC 1.14.14.5
   Alkanesulfonate + O2 + FMNH2 ⇌ FMN + RCHO + H2O + Sulfite  (cytosol)
   Genes: pam:PANA_1376

2. 3'-Phospho-5'-Adenylyl Sulfate 3'-Phosphohydrolase, EC 3.1.3.7
   3-phosphoadenylylsulfate + H2O → APS + Phosphate  (cytosol)
   Genes: crx:CRECT_0219 or fjo:Fjoh_2370

3. dimethyl sulfide:menaquinone oxidoreductase, EC 1.8.5.3
   Methyl sulfide + mql7 + H2O ⇌ DMSO + Menaquinol  (cytosol)
   Genes: ptt:VY86_19525 or apa:APP7_1734 or baci:B1NLA3E_19170 or cnt:JT31_05230 or phei:NCTC12003_02665 or esc:Entcl_2895

4. L-Homocysteine Hydrogen-Sulfide-Lyase (Deaminating; 2-Oxobutanoate-Forming), EC 4.4.1.2
   H2O + Homocysteine → NH3 + H+ + 2-Oxobutyrate + H2S  (cytosol)

5. hydrogen-sulfide:flavocytochrome c oxidoreductase, EC 1.8.2.3
   2 Cytochrome c3+ + H2S ⇌ S + H+ + 2 Cytochrome c2+  (cytosol)
   Genes: tin:Tint_2899 or shd:SUTH_01080 or tvi:Thivi_4480 or mlq:ASQ50_12760 or sva:SVA_3594 or hcb:HCBAA847_1727

Genes: pam:PANA_1376, crx:CRECT_0219, fjo:Fjoh_2370, ptt:VY86_19525, apa:APP7_1734, baci:B1NLA3E_19170, cnt:JT31_05230, phei:NCTC12003_02665, esc:Entcl_2895, tin:Tint_2899, shd:SUTH_01080, tvi:Thivi_4480, mlq:ASQ50_12760, sva:SVA_3594, hcb:HCBAA847_1727